MetaCyc:NAD(P)/NADPH interconversion in an organism or community that the file does not name
Subsystem of Model Exported from COBRA Toolbox (emilpaulitz/PCM), a genome-scale metabolic model of an organism or community that the file does not name. It holds 5 reactions and 2 genes.

1. NAD kinase, EC 2.7.1.23
   Adenosine 5-triphosphate + NAD+ -> NADP+ + Adenosine 5-diphosphate + H+, proton  (chloroplast)
   Genes: ATTsu_0_1G29980

2. ATP:NADH 2'-phosphotransferase
   Adenosine 5-triphosphate + NADH -> NADPH + Adenosine 5-diphosphate + H+, proton  (chloroplast)
   Note: Evidence and GPR from Uniprot or BRENDA

3. NADPH:NAD+ oxidoreductase
   NADPH + NAD+ -> NADH + NADP+  (chloroplast)

4. NADPH:NAD+ oxidoreductase (reversible)
   NADH + NADP+ -> NADPH + NAD+  (chloroplast)

5. NADP+ 2'-phosphohydrolase
   H2O, water + NADP+ -> Orthophosphate + NAD+  (chloroplast)
   Genes: ATTsu_0_2G28180
   Note: Evidence and GPR from Uniprot or BRENDA